One subsystem of 2016_03_22_sbml_test (marichards/methanococcus), a genome-scale metabolic model of an organism or community that the file does not name: 5 reactions and 5 genes.

reaction | equation | compartment | EC | gene rule | PMID
(2R)-O-phospho-3-sulfolactate sulfo-lyase | Sulfite + Phosphoenolpyruvate -> (2R)-Phosphosulfolactate | cytosol | 4.4.1.19 | kb|g.575.peg.273 | -
(R)-2-phospho-3-sulfolactate phosphohydrolase | H2O + (2R)-Phosphosulfolactate -> H+ + Phosphate + (2R)-3-Sulfolactate | cytosol | 3.1.3.71 | kb|g.575.peg.161 | -
(R)-2-hydroxyacid:NAD+ oxidoreductase | NAD + (2R)-3-Sulfolactate <-> H+ + NADH + 3-Sulfopyruvate | cytosol | 1.1.1.272 | kb|g.575.peg.1133 | -
sulfopyruvate carboxy-lyase | H+ + 3-Sulfopyruvate -> CO2 + Sulfoacetaldehyde | cytosol | 4.1.1.79 | kb|g.575.peg.411 and kb|g.575.peg.1689 | -
Coenzyme M synthesis | H2S + H2 + Sulfoacetaldehyde -> H2O + CoM | cytosol | - | - | -

Subsystem: Coenzyme M Biosynthesis